1290427.3 (emmamglass/Bacterial_Pathogens_GENRE_Database): Glyoxylate and dicarboxylate metabolism
Organism: Rickettsia prowazekii str. NMRC Madrid E
4 reactions and 6 genes.
The model file names no subsystems; reactions are grouped by the subsystem or pathway that their identifiers have in BiGG, VMH, KEGG or MetaCyc, so a group may be only a fragment of its pathway.
Identifiers like brn:D1F64_04250 are KEGG genes, often of other species, which seem to stand in for this genome's matching genes.

reaction | equation | compartment | EC | gene rule | PMID
rxn34231_c: (S)-2-Hydroxy-Acid Oxidase | Glycolate + O2 => H2O2 + Glyoxalate | cytosol | 1.1.3.15 | brn:D1F64_04250 | -
rxn19763_c: Aminomethyltransferase | NAD + Glycine + Tetrahydrofolate <=> NADH + CO2 + NH3 + 5-10-Methylenetetrahydrofolate | cytosol | 1.4.4.2, 1.8.1.4, 2.1.2.10 | rpr:RP805 or rpo:MA1_02235 or hwa:HQ_3112A | -
rxn01453_c: (R)-3-Hydroxybutanoyl-CoA:NADP+ oxidoreductase | (R)-3-Hydroxybutanoyl-CoA + NADP <=> Acetoacetyl-CoA + NADPH + H+ | cytosol | 1.1.1.36 | rpr:RP035 | -
rxn33328_c: Nad+ Oxidoreductase | NAD + Formate => NADH + CO2 | cytosol | 1.17.1.9, 1.2.1.2 | colw:A3Q33_18170 | -

Genes: brn:D1F64_04250, rpr:RP805, rpo:MA1_02235, hwa:HQ_3112A, rpr:RP035, colw:A3Q33_18170